Pyruvate metabolism in Campylobacter coli H6
Subsystem of AGORA2 Campylobacter coli H6, a genome-scale metabolic model of Campylobacter coli H6, version 2.01. It holds 14 reactions and 16 genes.

- Aminoacetaldehyde + H2O + NAD+ <=> Glycine + 2 H+ + NADH in the cytosol. aldehyde dehydrogenase (aminoacetaldehyde, nad[c]) (EC 1.2.1.3), encoded by aldA.
- Acetyl-CoA + Carboxybiotin-carboxyl-carrier protein => Holocarboxylase (biotin covalent bound to Lys residue of apoC) + Malonyl-CoA in the cytosol. Acetyl-CoA:carbon-dioxide ligase (ADP-forming) (EC 6.4.1.2), encoded by CCO91_RS01205 and CCO91_RS02900.
- Acetate + ATP <=> Acetyl phosphate + ADP in the cytosol. acetate kinase (EC 2.7.2.1), encoded by CCO91_RS06745 or FOC43_RS04170.
- Acetyl-CoA + phosphate <=> Acetyl phosphate + CoA in the cytosol. phosphotransacetylase (EC 2.3.1.8), encoded by CCO91_RS06750 or WP_002784232.1.
- (R)-Acetoin <=> (S)-Acetoin in the cytosol. (R)-Acetoin racemase, encoded by rpe or CCO91_RS02950.
- D-Glyceraldehyde + H+ + NADH <=> Glycerol + NAD+ in the cytosol. alcohol dehydrogenase (glycerol) (EC 1.1.1.1), encoded by CCO91_RS03465 or WP_002841626.1.
- H2O + (S)-lactaldehyde + NAD+ => 2 H+ + L-lactate + NADH in the cytosol. Lactaldehyde Dehydrogenase (EC 1.2.1.22), encoded by CCO91_RS04730.
- 2 Ferricytochrome c + L-lactate => 2 Ferrocytochrome C + 2 H+ + Pyruvate in the cytosol. L-Lactate dehydrogenase, irreversible, encoded by CCO91_RS03380.
- 2-Oxobutanoate + H+ + Pyruvate => (S)-2-Aceto-2-hydroxybutanoate + CO2 in the cytosol. 2-aceto-2-hydroxybutanoate synthase (EC 2.2.1.6), encoded by FOC43_RS01170.
- D-lactate + NAD+ <=> H+ + NADH + Pyruvate in the cytosol. D-Lactate Dehydrogenase (EC 1.1.1.28), no gene assigned.
- Acetyl-CoA + CO2 + Reduced ferredoxin <=> CoA + Oxidized ferredoxin + H+ + Pyruvate in the cytosol. Pyruvate-flavodoxin oxidoreductase (EC 1.2.7.-) (EC 1.2.7.1), encoded by CCO91_RS04385.
- L-lactate + Ubiquinone-8 => Pyruvate + Ubiquinol-8 in the cytosol. L-Lactate dehydrogenase (ubiquinone) (EC 1.1.2.3), encoded by CCO91_RS03380.
- L-lactate + Menaquinone 8 => Menaquinol 8 + Pyruvate in the cytosol. L-Lactate dehydrogenase (menaquinone) (EC 1.1.2.3), encoded by CCO91_RS03380.
- L-malate + NADP+ => CO2 + NADPH + Pyruvate in the cytosol. Malic Enzyme (NADP) (EC 1.1.1.40), encoded by CCO91_RS06075.